NAD Metabolism in an organism or community that the file does not name
Subsystem of A3M17 (sirno/niche_expansion_data), a genome-scale metabolic model of an organism or community that the file does not name. It holds 5 reactions and 4 genes.
The model file names no subsystems; reactions are grouped by the subsystem or pathway that their identifiers have in BiGG, VMH, KEGG or MetaCyc, so a group may be only a fragment of its pathway.

- ATP + Deamino-NAD+ + L-Glutamine + H2O => AMP + L-Glutamate + H+ + Nicotinamide adenine dinucleotide + Diphosphate in the cytosol. Nicotinate-mononucleotide adenylyltransferase (EC 6.3.5.1), encoded by SEED_fig_6666666_289164_peg_1906.
- H2O + NMN => Phosphate + N Ribosylnicotinamide C11H15N2O5 in the cytosol. Nicotinamide ribonucleotide phosphohydrolase (EC 3.1.3.5), encoded by SEED_fig_6666666_289164_peg_1495 or SEED_fig_6666666_289164_peg_1836.
- Phosphate + N Ribosylnicotinamide C11H15N2O5 <=> H+ + Nicotinamide + Alpha-D-Ribose 1-phosphate in the cytosol. Purine nucleoside phosphorylase (EC 2.4.2.1), encoded by SEED_fig_6666666_289164_peg_1852.
- ATP + Nicotinate D-ribonucleoside => ADP + H+ + Nicotinate D-ribonucleotide in the cytosol. Nicotinate D-ribonucleotide synthase (ATP) (EC 2.7.1.173), encoded by SEED_fig_6666666_289164_peg_1836.
- H2O + Nicotinate D-ribonucleotide => Phosphate + Nicotinate D-ribonucleoside in the cytosol. 5'-nucleotidase (EC 3.1.3.5), encoded by SEED_fig_6666666_289164_peg_1495.